De Novo Triacylglycerol Biosynthesis TG(24:0/20:3(8Z,11Z,14Z)/20:3(5Z,8Z,11Z)) (SMP0037030, PW037932)

Organism: Homo sapiens
Category: Metabolite Pathway / Metabolic

Steps
1. NADH + Dihydroxyacetone phosphate + Hydrogen Ion => NAD + Glycerol 3-phosphate; enzyme: Glycerol-3-phosphate dehydrogenase [NAD(+)], cytoplasmic (GPD1)
2. Tetracosanoyl-CoA + Glycerol 3-phosphate => Coenzyme A + LPA(24:0/0:0); enzyme: Glycerol-3-phosphate acyltransferase 1, mitochondrial (GPAM)
3. Dihomo-gamma-Linolenoyl-CoA + LPA(24:0/0:0) => Coenzyme A + PA(24:0/20:3(8Z,11Z,14Z)); enzyme: 1-acyl-sn-glycerol-3-phosphate acyltransferase alpha (AGPAT1)
4. Water + PA(24:0/20:3(8Z,11Z,14Z)) => DG(24:0/20:3(8Z,11Z,14Z)/0:0) + Phosphate; enzyme: Phosphatidate phosphatase LPIN1 (LPIN1)
5. DG(24:0/20:3(8Z,11Z,14Z)/0:0) + Meadoyl-CoA => Coenzyme A + TG(24:0/20:3(8Z,11Z,14Z)/20:3(5Z,8Z,11Z)); enzyme: Diacylglycerol O-acyltransferase 1 (DGAT1)

Linked pathways
Glycolysis via Dihydroxyacetone phosphate

Proteins
Glycerol-3-phosphate acyltransferase 1, mitochondrial (GPAM, Q9HCL2); Glycerol-3-phosphate dehydrogenase [NAD(+)], cytoplasmic (GPD1, P21695); 1-acyl-sn-glycerol-3-phosphate acyltransferase alpha (AGPAT1, Q99943); Diacylglycerol O-acyltransferase 1 (DGAT1, O75907); Phosphatidate phosphatase LPIN1 (LPIN1, Q14693)

Metabolites
Coenzyme A; DG(24:0/20:3(8Z,11Z,14Z)/0:0); Dihomo-gamma-Linolenoyl-CoA; Dihydroxyacetone phosphate; Glycerol 3-phosphate; Hydrogen Ion; LPA(24:0/0:0); Meadoyl-CoA; NAD; NADH; PA(24:0/20:3(8Z,11Z,14Z)); Phosphate; TG(24:0/20:3(8Z,11Z,14Z)/20:3(5Z,8Z,11Z)); Tetracosanoyl-CoA; Water

Summary
A triglyceride (TG, triacylglycerol, TAG, or triacylglyceride) is an ester derived from glycerol and three fatty acids. Triglycerides are the main constituents of body fat in humans and other animals, as well as vegetable fat. They are also present in the blood to enable the bidirectional transference of adipose fat and blood glucose from the liver, and are a major component of human skin oils. (Wikipedia) De novo biosynthesis of triglycerides is also known as the phosphatidic acid pathway, and it is mainly associated with the liver and adipose tissue. All membrane-localized enzymes are coloured dark green in the image. First, dihydroxyacetone phosphate (or glycerone phosphate) from glycolysis is used by the cytosolic enzyme glycerol-3-phosphate dehydrogenase [NAD(+)] to synthesize sn-glycerol 3-phosphate. Second, the mitochondrial outer membrane enzyme glycerol-3-phosphate acyltransferase esterifies an acyl-group to the sn-1 position of sn-glycerol 3-phosphate to form 1-acyl-sn-glycerol 3-phosphate (lysophosphatidic acid or LPA). The next three steps are localized to the endoplasmic reticulum membrane. The enzyme 1-acyl-sn-glycerol-3-phosphate acyltransferase converts LPA into phosphatidic acid (1,2-diacyl-sn-glycerol 3-phosphate) by esterifying an acyl-group to the sn-2 position of the glycerol backbone. Next, magnesium-dependent phosphatidate phosphatase catalyzes the conversion of phosphatidic acid into diacylglycerol. Last, the enzyme diacylglycerol O-acyltransferase synthesizes triacylglycerol from diacylglycerol and a fatty acyl-CoA.

References
PMID 18238778, PMID 21873652, PMID 16214399, PMID 8944226, PMID 24549054, PMID 7772607, PMID 14702039, PMID 17974005